Cholesterol metabolism in Enterococcus faecium E1007
Subsystem of AGORA2 Enterococcus faecium E1007, a genome-scale metabolic model of Enterococcus faecium E1007, version 2.01. It holds 4 reactions and 4 genes.

1. Dimethylallyltranstransferase, EC 2.5.1.1
   Dimethylallyl diphosphate + Isopentenyl diphosphate -> Geranyl diphosphate + Diphosphate  (cytosol)
   Genes: unknown genes and OGO_RS05255

2. Geranyltranstransferase, EC 2.5.1.10
   Geranyl diphosphate + Isopentenyl diphosphate -> Farnesyl diphosphate + Diphosphate  (cytosol)
   Genes: unknown gene and OGO_RS05255 and unknown genes

3. Farnesyltranstransferase, EC 2.5.1.29
   Farnesyl diphosphate + Isopentenyl diphosphate -> 2-trans,6-trans,10-trans-geranylgeranyl diphosphate(3-) + Diphosphate  (cytosol)
   Genes: OGO_RS14570 or OGO_RS14565

4. Farnesyltranstransferase (Trans, Trans, Cis-Geranylgeranyl Diphosphate-Generating), EC 2.5.1.-
   Farnesyl diphosphate + Isopentenyl diphosphate -> Diphosphate + trans,trans,cis-Geranylgeranyl diphosphate  (cytosol)
   Genes: OGO_RS09240